# beta-Alanine metabolism - Serratia fonticola DSM 4576
KEGG pathway sfw00410
Organism: Serratia fonticola DSM 4576 (Prokaryotes > Bacteria > Enterobacteria > Serratia)
Derived from the reference map by orthology, which does not show that the pathway is active here.
Class: Metabolism > Metabolism of other amino acids

[Reactions]
- Propenoyl-CoA <=> 3-Hydroxypropionyl-CoA. 3-Hydroxypropionyl-CoA <=> Propenoyl-CoA + H2O (R03045, EC 4.2.1.17). Catalysed by enoyl-CoA hydratase: WN53_24230; 3-hydroxyacyl-CoA dehydrogenase / enoyl-CoA hydratase / 3-hydroxybutyryl-CoA epimerase: fadJ (WN53_26150); 3-hydroxyacyl-CoA dehydrogenase / enoyl-CoA hydratase / 3-hydroxybutyryl-CoA epimerase / enoyl-CoA isomerase: fadB (WN53_09780).
- 3-Oxopropanoate => Acetyl-CoA. 3-Oxopropanoate + CoA + NAD+ <=> Acetyl-CoA + CO2 + NADH + H+ (R00705, EC 1.2.1.18, 1.2.1.27). Catalysed by malonate-semialdehyde dehydrogenase (acetylating) / methylmalonate-semialdehyde dehydrogenase: WN53_06465.
- 3-Oxopropanoate => Acetyl-CoA. 3-Oxopropanoate + CoA + NADP+ <=> Acetyl-CoA + CO2 + NADPH + H+ (R00706, EC 1.2.1.18). Catalysed by malonate-semialdehyde dehydrogenase (acetylating) / methylmalonate-semialdehyde dehydrogenase: WN53_06465.
- beta-Alanine <=> 3-Oxopropanoate. beta-Alanine + 2-Oxoglutarate <=> 3-Oxopropanoate + L-Glutamate (R00908, EC 2.6.1.19). Catalysed by 4-aminobutyrate aminotransferase: WN53_04485.
- beta-Alanine => Pantothenate. ATP + (R)-Pantoate + beta-Alanine <=> AMP + Diphosphate + Pantothenate (R02473, EC 6.3.2.1). Catalysed by pantoate--beta-alanine ligase: panC (WN53_02750).
- L-Aspartate => beta-Alanine. L-Aspartate <=> beta-Alanine + CO2 (R00489, EC 4.1.1.11, 4.1.1.15). Catalysed by aspartate 1-decarboxylase: WN53_02755; glutamate decarboxylase: WN53_24805, WN53_13795.
- 5,6-Dihydrouracil <=> 3-Ureidopropionate. 5,6-Dihydrouracil + H2O <=> 3-Ureidopropionate (R02269, EC 3.5.2.2). Catalysed by dihydropyrimidinase: WN53_18665.
- Spermidine => 1,3-Diaminopropane + 4-Aminobutyraldehyde. Spermidine + Oxygen + H2O <=> 1,3-Diaminopropane + 4-Aminobutyraldehyde + Hydrogen peroxide (R01914, EC 1.5.99.6). Catalysed by spermidine dehydrogenase: WN53_00860.
- 4-Aminobutyraldehyde => 4-Aminobutanoate. 4-Aminobutyraldehyde + NAD+ + H2O <=> 4-Aminobutanoate + NADH + H+ (R02549, EC 1.2.1.19). Catalysed by aminobutyraldehyde dehydrogenase: WN53_00865, WN53_00890.
- 1,3-Diaminopropane => 3-Aminopropanal. 1,3-Diaminopropane + Oxygen + H2O <=> 3-Aminopropanal + Ammonia + Hydrogen peroxide (R03139, EC 1.4.3.21). Catalysed by primary-amine oxidase: tynA (WN53_13885).
